One subsystem of AGORA2 Staphylococcus aureus subsp aureus LGA251, a genome-scale metabolic model of Staphylococcus aureus subsp aureus LGA251, version 2.01: 74 reactions and 32 genes.

1. CDP-glycerol polyglycerophosphate glycerophosphotransferase
   N-Acetyl-beta-D-mannosaminyl-1,4-N-acetyl-D- glucosaminyldiphosphoundecaprenol + 45 CDPglycerol ⇌ 45 CMP + 45 H+ + Prenol-45n teichoic acid  (cytosol)
   Genes: unknown gene and SARLGA251_RS03125
   MetaNetX MNXR28650

2. D-alanine-polyphosphoribitol ligase
   45 D-alanine + 45 ATP + Prenol-45n teichoic acid → 45 AMP + 45 H2O + 45 Diphosphate + Prenol-45n teichoic acid-alanine substituted  (cytosol)
   Genes: SARLGA251_RS04620 and SARLGA251_RS04615 and SARLGA251_RS04610 and SARLGA251_RS04625
   MetaNetX MNXR28649

3. Teichoic acid D-alanine substituted export
   Peptidoglycan polymer (n-1 subunits) + Prenol-45n teichoic acid-alanine substituted ⇌ glycerol teichoic acid (n=45), linked, D-ala substituted + Undecaprenyl phosphate  (cytosol)
   Genes: (SARLGA251_RS03115 or SARLGA251_RS09650) and (SARLGA251_RS03120 or SARLGA251_RS09645)
   MetaNetX MNXR28654

4. UDP-N-acetylglucosamine:undecaprenylphosphate N-acetylglucosamine -1-phosphate transferase, EC 2.7.8.33
   UDP-N-acetyl-alpha-D-glucosamine(2-) + Undecaprenyl phosphate → UMP + Undecaprenyl diphospho N-acetyl-glucosamine  (cytosol)
   Genes: SARLGA251_RS03695
   MetaNetX MNXR81467

5. Minor teichoic acid synthesis (n=30)
   H2O + 30 UDP-N-acetyl-D-galactosamine(2-) + 30 UDPglucose ⇌ minor teichoic acid (acetylgalactosamine glucose phosphate, n=30) + 30 UDP + 30 UMP  (cytosol)
   MetaNetX MNXR84311

6. teichuronic acid n=45 unlinked GalNAc-GlcA repeated
   45 UDP-N-acetyl-D-galactosamine(2-) + 45 UDP-D-glucuronate ⇌ 45 H+ + teichuronic acid (GlcA + GalNac, 45 repeating unit) + 45 UDP + 45 UMP  (cytosol)
   Genes: unknown genes and SARLGA251_RS00550
   MetaNetX MNXR67395

7. phospho-N-acetylmuramoyl-pentapeptide-transferase (gamma-glutamate), EC 2.7.8.13
   UDP-N-acetylmuramoyl-L-alanyl-gamma-D-glutamyl-L-lysyl-D-alanyl-D-alanine + Undecaprenyl phosphate → Undecaprenyl-diphospho-N-acetylmuramoyl-L-alanyl-gamma-D-glutamyl-L-lysyl-D-alanyl-D-alanine + UMP  (cytosol)
   Genes: SARLGA251_RS05915
   MetaNetX MNXR55822

8. UDP-N-acetylglucosamine-N-acetylmuramyl-(pentapeptide)pyrophosphoryl-undecaprenol N-acetylglucosamine transferase, EC 2.4.1.227
   Undecaprenyl-diphospho-N-acetylmuramoyl-L-alanyl-gamma-D-glutamyl-L-lysyl-D-alanyl-D-alanine + UDP-N-acetyl-alpha-D-glucosamine(2-) → H+ + Undecaprenyl-diphospho-N-acetylmuramoyl-(N-acetylglucosamine)-L-alanyl-gamma-D-glutamyl-L-lysyl-D-alanyl-D-alanine + UDP  (cytosol)
   Genes: SARLGA251_RS07180
   MetaNetX MNXR55984

9. glutamine synthetase (uaaGgla), EC 6.3.1.2
   ATP + Ammonium + Undecaprenyl-diphospho-N-acetylmuramoyl-(N-acetylglucosamine)-L-alanyl-gamma-D-glutamyl-L-lysyl-D-alanyl-D-alanine → ADP + H+ + phosphate + Undecaprenyl-diphospho-N-acetylmuramoyl-(N-acetylglucosamine)-L-alanyl-D-isoglutaminyl-L-lysyl-D-alanyl-D-alanine  (cytosol)
   Genes: SARLGA251_RS06560
   MetaNetX MNXR83020

10. phospho-N-acetylmuramoyl-pentapeptide-transferase (meso-2,6-diaminopimelate), EC 2.7.8.13
   Undecaprenyl phosphate + UDP-N-acetylmuramoyl-L-alanyl-D-glutamyl-meso-2,6-diaminopimeloyl-D-alanyl-D-alanine → Undecaprenyl-diphospho-N-acetylmuramoyl-L-alanyl-D-glutamyl-meso-2,6-diaminopimeloyl-D-alanyl-D-alanine + UMP  (cytosol)
   Genes: SARLGA251_RS05915
   MetaNetX MNXR4101

11. UDP-N-acetylglucosamine-N-acetylmuramyl-(pentapeptide)pyrophosphoryl-undecaprenol N-acetylglucosamine transferase, EC 2.4.1.227
   UDP-N-acetyl-alpha-D-glucosamine(2-) + Undecaprenyl-diphospho-N-acetylmuramoyl-L-alanyl-D-glutamyl-meso-2,6-diaminopimeloyl-D-alanyl-D-alanine → H+ + Undecaprenyl-diphospho-N-acetylmuramoyl-(N-acetylglucosamine)-L-ala-D-glu-meso-2,6-diaminopimeloyl-D-ala-D-ala + UDP  (cytosol)
   Genes: SARLGA251_RS07180
   MetaNetX MNXR55985

12. glutamine synthetase (uaagmda), EC 6.3.1.2
   ATP + Ammonium + Undecaprenyl-diphospho-N-acetylmuramoyl-(N-acetylglucosamine)-L-ala-D-glu-meso-2,6-diaminopimeloyl-D-ala-D-ala → ADP + H+ + phosphate + Undecaprenyl-diphospho-N-acetylmuramoyl-(N-acetylglucosamine)-L-alanyl-D-glutaminyl-meso-2,6-diaminopimeloyl-D-alanyl-D-alanine  (cytosol)
   Genes: SARLGA251_RS06560
   MetaNetX MNXR83021

13. Peptidoglycan subunit synthesis
   Peptidoglycan polymer (n-1 subunits) + H+ + Undecaprenyl-diphospho-N-acetylmuramoyl-(N-acetylglucosamine)-L-ala-D-glu-meso-2,6-diaminopimeloyl-D-ala-D-ala → Peptidoglycan polymer (n subunits) + CO2 + Undecaprenyl diphosphate  (cytosol)
   Genes: SARLGA251_RS07350 or SARLGA251_RS08740
   MetaNetX MNXR67415

14. undecaprenyl-diphosphatase, EC 3.6.1.27
   H2O + Undecaprenyl diphosphate → H+ + phosphate + Undecaprenyl phosphate  (cytosol)
   Genes: SARLGA251_RS03360
   MetaNetX MNXR55989

15. Teichoic acid glucose substituted export
   Peptidoglycan polymer (n-1 subunits) + Prenol-45n teichoic acid-glucose substituted ⇌ glycerol teichoic acid (n=45), linked, glucose substituted + Undecaprenyl phosphate  (cytosol)
   Genes: (SARLGA251_RS09650 or SARLGA251_RS03115) and (SARLGA251_RS09645 or SARLGA251_RS03120)
   MetaNetX MNXR28653

16. Teichoic acid unsubstituted export
   Peptidoglycan polymer (n-1 subunits) + Prenol-45n teichoic acid ⇌ glycerol teichoic acid (n=45), linked, unsubstituted + Undecaprenyl phosphate  (cytosol)
   Genes: (SARLGA251_RS09650 or SARLGA251_RS03115) and (SARLGA251_RS03120 or SARLGA251_RS09645)
   MetaNetX MNXR28652

17. Polyglycerol-phosphate alpha-glucosyltransferase
   Prenol-45n teichoic acid + 45 UDPglucose ⇌ 45 H+ + Prenol-45n teichoic acid-glucose substituted + 45 UDP  (cytosol)
   Genes: SARLGA251_RS14110 or SARLGA251_RS02745 or SARLGA251_RS02750
   MetaNetX MNXR80491

18. glucosamine-1-phosphate N-acetyltransferase, EC 2.3.1.157
   Acetyl-CoA + D-Glucosamine 1-phosphate → N-Acetyl-D-glucosamine 1-phosphate + CoA + H+  (cytosol)
   Genes: 985006.4.439_5_4.peg or 985006.4.698_5_4.peg
   MetaNetX MNXR2417

19. glutamine synthetase (uaaAgld), EC 6.3.1.2
   ATP + Ammonium + Undecaprenyl-diphospho-N-acetylmuramoyl-(N-acetylglucosamine)-L-alanyl-D-glutamyl-L-lysyl-D-alanyl-D-alanine → ADP + H+ + phosphate + Undecaprenyl-diphospho-N-acetylmuramoyl-(N-acetylglucosamine)-L-alanyl-D-glutaminyl-L-lysyl-D-alanyl-D-alanine  (cytosol)
   Genes: SARLGA251_RS06560
   MetaNetX MNXR83019

20. Hexadecanoyl(palmitoyl)-glycerol-3-phosphate O-acyltransferase
   Glycerol 3-phosphate + fa6coa,Iso-C16:0 CoA Isohexadecanoyl-CoA ⇌ 1-hexadecanoyl-sn-glycerol 3-phosphate + CoA  (cytosol)
   Genes: SARLGA251_RS06150 and SARLGA251_RS06805
   MetaNetX MNXR80496

21. isoheptadecanoyl-UDP-glucosyltransferase (monoglucosyl)
   1,2-Diisoheptadecanoyl-sn-glycerol + UDPglucose ⇌ H+ + Monoglucosyl-1,2 diisoheptadecanoylglycerol + UDP  (cytosol)
   Genes: SARLGA251_RS05030
   MetaNetX MNXR80528

22. isoheptadecanoyl-UDP-glucosyltransferase (diglucosyl)
   Monoglucosyl-1,2 diisoheptadecanoylglycerol + UDPglucose ⇌ Diglucosyl-1,2 diisoheptadecanoylglycerol + H+ + UDP  (cytosol)
   Genes: SARLGA251_RS05030
   MetaNetX MNXR80519

23. isoheptadecanoyl-lipoteichoic acid synthesis (n=24), linked, unsubstituted, EC 2.7.8.12
   24 CDPglycerol + Diglucosyl-1,2 diisoheptadecanoylglycerol ⇌ 24 CMP + 24 H+ + Isoheptadecanoyllipoteichoic acid (n=24), linked, unsubstituted  (cytosol)
   MetaNetX MNXR28749

24. Isoheptadecanoyl-lipoteichoic acid synthesis n=24 linked glucose substituted
   Isoheptadecanoyllipoteichoic acid (n=24), linked, unsubstituted + 24 UDPglucose ⇌ 24 H+ + Isoheptadecanoyllipoteichoic acid (n=24), linked, glucose substituted + 24 UDP  (cytosol)
   Genes: SARLGA251_RS14110 or SARLGA251_RS02745 or SARLGA251_RS02750
   MetaNetX MNXR80537

25. Isoheptadecanoyl-lipoteichoic acid synthesis n=24 unlinked D-alanine substituted
   24 D-alanine + 24 ATP + Isoheptadecanoyllipoteichoic acid (n=24), linked, unsubstituted → 24 AMP + 24 H2O + Isoheptadecanoyllipoteichoic acid (n=24), linked, D-alanine substituted + 24 Diphosphate  (cytosol)
   Genes: SARLGA251_RS04625
   MetaNetX MNXR28776

26. isoheptadecanoyl-lipoteichoic acid synthesis (n=24), linked, N-acetylglucosamine substituted, EC 2.7.8.-
   Isoheptadecanoyllipoteichoic acid (n=24), linked, unsubstituted + 24 UDP-N-acetyl-alpha-D-glucosamine(2-) ⇌ 24 H+ + Isoheptadecanoyllipoteichoic acid (n=24), linked, N-acetyl-D-glucosamine + 24 UDP  (cytosol)
   Genes: SARLGA251_RS03695
   MetaNetX MNXR67457

27. isopentadecanoyl-UDP-glucosyltransferase (monoglucosyl)
   1,2-Diisopentadecanoyl-sn-glycerol + UDPglucose ⇌ H+ + Monoglucosyl-1,2 diisopentadecanoylglycerol + UDP  (cytosol)
   Genes: SARLGA251_RS05030
   MetaNetX MNXR80531

28. isopentadecanoyl-UDP-glucosyltransferase (diglucosyl)
   Monoglucosyl-1,2 diisopentadecanoylglycerol + UDPglucose ⇌ Diglucosyl-1,2 diisopentadecanoylglycerol + H+ + UDP  (cytosol)
   Genes: SARLGA251_RS05030
   MetaNetX MNXR80522

29. isotetradecanoyl-UDP-glucosyltransferase (monoglucosyl)
   1,2-Diisotetradecanoyl-sn-glycerol + UDPglucose ⇌ H+ + Monoglucosyl-1,2 diisotetradecanoylglycerol + UDP  (cytosol)
   Genes: SARLGA251_RS05030
   MetaNetX MNXR80530

30. isotetradecanoyl-UDP-glucosyltransferase (diglucosyl)
   Monoglucosyl-1,2 diisotetradecanoylglycerol + UDPglucose ⇌ Diglucosyl-1,2 diisotetradecanoylglycerol + H+ + UDP  (cytosol)
   Genes: SARLGA251_RS05030
   MetaNetX MNXR80521

31. isohexadecanoyl-UDP-glucosyltransferase (monoglucosyl)
   1,2-Diisohexadecanoyl-sn-glycerol + UDPglucose ⇌ H+ + Monoglucosyl-1,2 diisohexadecanoylglycerol + UDP  (cytosol)
   Genes: SARLGA251_RS05030
   MetaNetX MNXR80533

32. isohexadecanoyl-UDP-glucosyltransferase (diglucosyl)
   Monoglucosyl-1,2 diisohexadecanoylglycerol + UDPglucose ⇌ Diglucosyl-1,2 diisohexadecanoylglycerol + H+ + UDP  (cytosol)
   Genes: SARLGA251_RS05030
   MetaNetX MNXR80524

33. Myristoyl-UDP-glucosyltransferase monoglucosyl
   1,2-Diacyl-sn-glycerol (ditetradecanoyl, n-C14:0) + UDPglucose ⇌ H+ + Monoglucosyl-1,2 dimyristoylglycerol + UDP  (cytosol)
   Genes: SARLGA251_RS05030
   MetaNetX MNXR80526

34. Myristoyl-UDP-glucosyltransferase diglucosyl
   Monoglucosyl-1,2 dimyristoylglycerol + UDPglucose ⇌ Diglucosyl-1,2 dimyristoylglycerol + H+ + UDP  (cytosol)
   Genes: SARLGA251_RS05030
   MetaNetX MNXR80517

35. phosphoglucosamine mutase, EC 5.4.2.10
   D-Glucosamine 1-phosphate ⇌ D-Glucosamine 6-phosphate  (cytosol)
   Genes: 985006.4.1975_3.peg or 985006.4.2293_3.peg
   MetaNetX MNXR4183

36. Palmitoyl-UDP-glucosyltransferase monoglucosyl
   1,2-Diacyl-sn-glycerol (dihexadecanoyl, n-C16:0) + UDPglucose ⇌ H+ + Monoglucosyl-1,2 dipalmitoylglycerol + UDP  (cytosol)
   Genes: SARLGA251_RS05030
   MetaNetX MNXR80525

37. Palmitoyl-UDP-glucosyltransferase diglucosyl
   Monoglucosyl-1,2 dipalmitoylglycerol + UDPglucose ⇌ Diglucosyl-1,2 dipalmitoylglycerol + H+ + UDP  (cytosol)
   Genes: SARLGA251_RS05030
   MetaNetX MNXR80516

38. Stearoyl-glycerol-3-phosphate O-acyltransferase
   Glycerol 3-phosphate + Stearoyl-CoA (n-C18:0CoA) → 1-octadecanoyl-sn-glycerol 3-phosphate + CoA  (cytosol)
   Genes: SARLGA251_RS06805 and SARLGA251_RS06150
   MetaNetX MNXR92341

39. Stearoyl-UDP-glucosyltransferase monoglucosyl
   1,2-Diacyl-sn-glycerol (dioctadecanoyl, n-C18:0) + UDPglucose → H+ + Monoglucosyl-1,2 distearoylglycerol + UDP  (cytosol)
   Genes: SARLGA251_RS05030
   MetaNetX MNXR94335

40. Stearoyl-UDP-glucosyltransferase diglucosyl
   Monoglucosyl-1,2 distearoylglycerol + UDPglucose → Diglucosyl-1,2 distearoylglycerol + H+ + UDP  (cytosol)
   Genes: SARLGA251_RS05030
   MetaNetX MNXR80518

41. stearoyl-lipoteichoic acid synthesis (n=24), linked, unsubstituted, EC 2.7.8.12
   24 CDPglycerol + Diglucosyl-1,2 distearoylglycerol ⇌ 24 CMP + 24 H+ + Stearoyllipoteichoic acid (n=24), linked, unsubstituted  (cytosol)
   MetaNetX MNXR28748

42. Stearoyl-lipoteichoic acsd synthesis n=24 linked glucose substituted
   Stearoyllipoteichoic acid (n=24), linked, unsubstituted + 24 UDPglucose ⇌ 24 H+ + Stearoyllipoteichoic acid (n=24), linked, glucose substituted + 24 UDP  (cytosol)
   Genes: SARLGA251_RS02750 or SARLGA251_RS02745 or SARLGA251_RS14110
   MetaNetX MNXR80536

43. Stearoyl-lipoteichoic acid synthesis n=24 unlinked D-alanine substituted
   24 D-alanine + 24 ATP + Stearoyllipoteichoic acid (n=24), linked, unsubstituted → 24 AMP + 24 H2O + 24 Diphosphate + Stearoyllipoteichoic acid (n=24), linked, D-alanine substituted  (cytosol)
   Genes: SARLGA251_RS04625
   MetaNetX MNXR28775

44. stearoyl-lipoteichoic acid synthesis (n=24), linked, N-acetylglucosamine substituted, EC 2.7.8.-
   Stearoyllipoteichoic acid (n=24), linked, unsubstituted + 24 UDP-N-acetyl-alpha-D-glucosamine(2-) ⇌ 24 H+ + Stearoyllipoteichoic acid (n=24), linked, N-acetyl-D-glucosamine + 24 UDP  (cytosol)
   Genes: SARLGA251_RS03695
   MetaNetX MNXR67456

45. Tetradecanoyl-CoA(myristoyl)-glycerol-3-phosphate O-acyltransferase
   Glycerol 3-phosphate + Tetradecanoyl-CoA (n-C14:0CoA) ⇌ 1-tetradecanoyl-sn-glycerol 3-phosphate + CoA  (cytosol)
   Genes: SARLGA251_RS06805 and SARLGA251_RS06150
   MetaNetX MNXR28660

46. anteisoheptadecanoyl-lipoteichoic acid synthesis (n=24), linked, unsubstituted, EC 2.7.8.12
   24 CDPglycerol + Diglucosyl-1,2 dianteisoheptadecanoylglycerol ⇌ Anteisoheptadecanoyllipoteichoic acid (n=24), linked, unsubstituted + 24 CMP + 24 H+  (cytosol)
   MetaNetX MNXR28750

47. Anteisoheptadecanoyl-lipoteichoic acid synthesis n=24 linked glucose substituted
   Anteisoheptadecanoyllipoteichoic acid (n=24), linked, unsubstituted + 24 UDPglucose ⇌ Anteisoheptadecanoyllipoteichoic acid (n=24), linked, glucose substituted + 24 H+ + 24 UDP  (cytosol)
   Genes: SARLGA251_RS02745 or SARLGA251_RS02750 or SARLGA251_RS14110
   MetaNetX MNXR80538

48. Anteisoheptadecanoyl-lipoteichoic acid synthesis n=24 unlinked D-alanine substituted
   Anteisoheptadecanoyllipoteichoic acid (n=24), linked, unsubstituted + 24 D-alanine + 24 ATP → Anteisoheptadecanoyllipoteichoic acid (n=24), linked, D-alanine substituted + 24 AMP + 24 H2O + 24 Diphosphate  (cytosol)
   Genes: SARLGA251_RS04625
   MetaNetX MNXR28777

49. anteisoheptadecanoyl-lipoteichoic acid synthesis (n=24), linked, N-acetylglucosamine substituted, EC 2.7.8.-
   Anteisoheptadecanoyllipoteichoic acid (n=24), linked, unsubstituted + 24 UDP-N-acetyl-alpha-D-glucosamine(2-) ⇌ Anteisoheptadecanoyllipoteichoic acid (n=24), linked, N-acetyl-D-glucosamine + 24 H+ + 24 UDP  (cytosol)
   Genes: SARLGA251_RS03695
   MetaNetX MNXR67458

50. Myristoyl-lipoteichoic acid synthesis n=24 linked glucose substituted
   Myristoyllipoteichoic acid (n=24), linked, unsubstituted + 24 UDPglucose ⇌ 24 H+ + Myristoyllipoteichoic acid (n=24), linked, glucose substituted + 24 UDP  (cytosol)
   Genes: SARLGA251_RS14110 or SARLGA251_RS02745 or SARLGA251_RS02750
   MetaNetX MNXR80535

51. Palmitoyl-lipoteichoic acid synthesis n=24 linked glucose substituted
   Palmitoyllipoteichoic acid (n=24), linked, unsubstituted + 24 UDPglucose ⇌ 24 H+ + Palmitoyllipoteichoic acid (n=24), linked, glucose substituted + 24 UDP  (cytosol)
   Genes: SARLGA251_RS02750 or SARLGA251_RS02745 or SARLGA251_RS14110
   MetaNetX MNXR80534

52. Anteisopentadecanoyl-lipoteichoic acid synthesis n=24 linked glucose substituted
   Anteisopentadecanoyllipoteichoic acid (n=24), linked, unsubstituted + 24 UDPglucose ⇌ Anteisopentadecanoyllipoteichoic acid (n=24), linked, glucose substituted + 24 H+ + 24 UDP  (cytosol)
   Genes: SARLGA251_RS02745 or SARLGA251_RS02750 or SARLGA251_RS14110
   MetaNetX MNXR80541

53. Isotetradecanoyl-lipoteichoic acid synthesis n=24 linked glucose substituted
   Isotetradecanoyllipoteichoic acid (n=24), linked, unsubstituted + 24 UDPglucose ⇌ 24 H+ + Isotetradecanoyllipoteichoic acid (n=24), linked, glucose substituted + 24 UDP  (cytosol)
   Genes: SARLGA251_RS02750 or SARLGA251_RS02745 or SARLGA251_RS14110
   MetaNetX MNXR80539

54. Isopentadecanoyl-lipoteichoic acid synthesis n=24 linked glucose substituted
   Isopentadecanoyllipoteichoic acid (n=24), linked, unsubstituted + 24 UDPglucose ⇌ 24 H+ + Isopentadecanoyllipoteichoic acid (n=24), linked, glucose substituted + 24 UDP  (cytosol)
   Genes: SARLGA251_RS14110 or SARLGA251_RS02750 or SARLGA251_RS02745
   MetaNetX MNXR80540

55. Isohexadecanoyl-lipoteichoic acid synthesis n=24 linked glucose substituted
   Isohexadecanoyllipoteichoic acid (n=24), linked, unsubstituted + 24 UDPglucose ⇌ 24 H+ + Isohexadecanoyllipoteichoic acid (n=24), linked, glucose substituted + 24 UDP  (cytosol)
   Genes: SARLGA251_RS14110 or SARLGA251_RS02745 or SARLGA251_RS02750
   MetaNetX MNXR80542

56. Myristoyl-lipoteichoic acid synthesis n=24 unlinked D-alanine substituted
   24 D-alanine + 24 ATP + Myristoyllipoteichoic acid (n=24), linked, unsubstituted → 24 AMP + 24 H2O + Myristoyllipoteichoic acid (n=24), linked, D-alanine substituted + 24 Diphosphate  (cytosol)
   Genes: SARLGA251_RS04625
   MetaNetX MNXR94336

57. Palmitoyl-lipoteichoic acid synthesis n=24 unlinked D-alanine substituted
   24 D-alanine + 24 ATP + Palmitoyllipoteichoic acid (n=24), linked, unsubstituted → 24 AMP + 24 H2O + Palmitoyllipoteichoic acid (n=24), linked, D-alanine substituted + 24 Diphosphate  (cytosol)
   Genes: SARLGA251_RS04625
   MetaNetX MNXR28773

58. Anteisopentadecanoyl-lipoteichoic acid synthesis n=24 unlinked D-alanine substituted
   Anteisopentadecanoyllipoteichoic acid (n=24), linked, unsubstituted + 24 D-alanine + 24 ATP → Anteisopentadecanoyllipoteichoic acid (n=24), linked, D-alanine substituted + 24 AMP + 24 H2O + 24 Diphosphate  (cytosol)
   Genes: SARLGA251_RS04625
   MetaNetX MNXR80543

59. Isotetradecanoyl-lipoteichoic acid synthesis n=24 unlinked D-alanine substituted
   24 D-alanine + 24 ATP + Isotetradecanoyllipoteichoic acid (n=24), linked, unsubstituted → 24 AMP + 24 H2O + Isotetradecanoyllipoteichoic acid (n=24), linked, D-alanine substituted + 24 Diphosphate  (cytosol)
   Genes: SARLGA251_RS04625
   MetaNetX MNXR28778

60. Isopentadecanoyl-lipoteichoic acid synthesis n=24 unlinked D-alanine substituted
   24 D-alanine + 24 ATP + Isopentadecanoyllipoteichoic acid (n=24), linked, unsubstituted → 24 AMP + 24 H2O + Isopentadecanoyllipoteichoic acid (n=24), linked, D-alanine substituted + 24 Diphosphate  (cytosol)
   Genes: SARLGA251_RS04625
   MetaNetX MNXR28779

61. Isohexadecanoyl-lipoteichoic acid synthesis n=24 unlinked D-alanine substituted
   24 D-alanine + 24 ATP + Isohexadecanoyllipoteichoic acid (n=24), linked, unsubstituted → 24 AMP + 24 H2O + Isohexadecanoyllipoteichoic acid (n=24), linked, D-alanine substituted + 24 Diphosphate  (cytosol)
   Genes: SARLGA251_RS04625
   MetaNetX MNXR28781

62. myristoyl-lipoteichoic acid synthesis (n=24), linked, N-acetylglucosamine substituted, EC 2.7.8.-
   Myristoyllipoteichoic acid (n=24), linked, unsubstituted + 24 UDP-N-acetyl-alpha-D-glucosamine(2-) ⇌ 24 H+ + Myristoyllipoteichoic acid (n=24), linked, N-acetyl-D-glucosamine + 24 UDP  (cytosol)
   Genes: SARLGA251_RS03695
   MetaNetX MNXR67455

63. palmitoyl-lipoteichoic acid synthesis (n=24), linked, N-acetylglucosamine substituted, EC 2.7.8.-
   Palmitoyllipoteichoic acid (n=24), linked, unsubstituted + 24 UDP-N-acetyl-alpha-D-glucosamine(2-) ⇌ 24 H+ + Palmitoyllipoteichoic acid (n=24), linked, N-acetyl-D-glucosamine + 24 UDP  (cytosol)
   Genes: SARLGA251_RS03695
   MetaNetX MNXR67454

64. anteisopentadecanoyl-lipoteichoic acid synthesis (n=24), linked, N-acetylglucosamine substituted, EC 2.7.8.-
   Anteisopentadecanoyllipoteichoic acid (n=24), linked, unsubstituted + 24 UDP-N-acetyl-alpha-D-glucosamine(2-) ⇌ Anteisopentadecanoyllipoteichoic acid (n=24), linked, N-acetyl-D-glucosamine + 24 H+ + 24 UDP  (cytosol)
   Genes: SARLGA251_RS03695
   MetaNetX MNXR67461

65. isotetradecanoyl-lipoteichoic acid synthesis (n=24), linked, N-acetylglucosamine substituted, EC 2.7.8.-
   Isotetradecanoyllipoteichoic acid (n=24), linked, unsubstituted + 24 UDP-N-acetyl-alpha-D-glucosamine(2-) ⇌ 24 H+ + Isotetradecanoyllipoteichoic acid (n=24), linked, N-acetyl-D-glucosamine + 24 UDP  (cytosol)
   Genes: SARLGA251_RS03695
   MetaNetX MNXR67459

66. isopentadecanoyl-lipoteichoic acid synthesis (n=24), linked, N-acetylglucosamine substituted, EC 2.7.8.-
   Isopentadecanoyllipoteichoic acid (n=24), linked, unsubstituted + 24 UDP-N-acetyl-alpha-D-glucosamine(2-) ⇌ 24 H+ + Isopentadecanoyllipoteichoic acid (n=24), linked, N-acetyl-D-glucosamine + 24 UDP  (cytosol)
   Genes: SARLGA251_RS03695
   MetaNetX MNXR67460

67. isohexadecanoyl-lipoteichoic acid synthesis (n=24), linked, N-acetylglucosamine substituted, EC 2.7.8.-
   Isohexadecanoyllipoteichoic acid (n=24), linked, unsubstituted + 24 UDP-N-acetyl-alpha-D-glucosamine(2-) ⇌ 24 H+ + Isohexadecanoyllipoteichoic acid (n=24), linked, N-acetyl-D-glucosamine + 24 UDP  (cytosol)
   Genes: SARLGA251_RS03695
   MetaNetX MNXR67462

68. UDP-N-acetylenolpyruvoylglucosamine reductase, EC 1.1.1.158
   H+ + NADPH + UDP-N-acetyl-3-O-(1-carboxyvinyl)-D-glucosamine → NADP+ + UDP-N-acetylmuramate  (cytosol)
   Genes: SARLGA251_RS03650
   MetaNetX MNXR55988

69. UDP-N-acetylmuramoyl-L-alanine synthetase, EC 6.3.2.8
   L-alanine + ATP + UDP-N-acetylmuramate → ADP + H+ + phosphate + UDP-N-acetylmuramoyl-L-alanine  (cytosol)
   Genes: SARLGA251_RS08810
   MetaNetX MNXR55986

70. UDP-N-acetylmuramoyl-L-alanyl-D-glutamate synthetase, EC 6.3.2.9
   ATP + D-Glutamate + UDP-N-acetylmuramoyl-L-alanine → ADP + H+ + phosphate + UDP-N-acetylmuramoyl-L-alanyl-D-glutamate  (cytosol)
   Genes: SARLGA251_RS05920
   MetaNetX MNXR5205

71. UDP-N-acetylmuramoyl-L-alanyl-D-glutamyl-meso-2,6-diaminopimelate synthetase, EC 6.3.2.13
   meso-2,6-Diaminoheptanedioate + ATP + UDP-N-acetylmuramoyl-L-alanyl-D-glutamate → ADP + H+ + phosphate + UDP-N-acetylmuramoyl-L-alanyl-D-gamma-glutamyl-meso-2,6-diaminopimelate  (cytosol)
   MetaNetX MNXR5186

72. UDP-N-acetylmuramoyl-L-alanyl-D-glutamyl-meso-2,6-diaminopimeloyl-D-alanyl-D-alanine synthetase, EC 6.3.2.15
   D-Alanyl-D-alanine + ATP + UDP-N-acetylmuramoyl-L-alanyl-D-gamma-glutamyl-meso-2,6-diaminopimelate → ADP + H+ + phosphate + UDP-N-acetylmuramoyl-L-alanyl-D-glutamyl-meso-2,6-diaminopimeloyl-D-alanyl-D-alanine  (cytosol)
   MetaNetX MNXR5251

73. Undecaprenyl diphosphate synthase, EC 2.5.1.31
   Farnesyl diphosphate + 8 Isopentenyl diphosphate → 8 Diphosphate + Undecaprenyl diphosphate  (cytosol)
   Genes: SARLGA251_RS06320
   MetaNetX MNXR55990

74. URFGTT, EC 2.1.1.-
   2-Octaprenyl-6-methoxy-1,4-benzoquinone + S-Adenosyl-L-methionine → 2-Octaprenyl-3-methyl-6-methoxy-1,4-benzoquinone + S-Adenosyl-L-homocysteine + H+  (cytosol)
   Genes: 985006.4.1392_13.peg
   MetaNetX MNXR56039

Genes: SARLGA251_RS03695, SARLGA251_RS04620, SARLGA251_RS04615, SARLGA251_RS04610, SARLGA251_RS04625, SARLGA251_RS03125, 985006.4.439_5_4.peg, 985006.4.698_5_4.peg, SARLGA251_RS06560, SARLGA251_RS06150, SARLGA251_RS06805, SARLGA251_RS05030, SARLGA251_RS05915, SARLGA251_RS07350, SARLGA251_RS08740, 985006.4.1975_3.peg, 985006.4.2293_3.peg, SARLGA251_RS14110, SARLGA251_RS02745, SARLGA251_RS02750, SARLGA251_RS03115, SARLGA251_RS09650, SARLGA251_RS03120, SARLGA251_RS09645, SARLGA251_RS00550, SARLGA251_RS07180, SARLGA251_RS05920, SARLGA251_RS08810, SARLGA251_RS03650, SARLGA251_RS03360, SARLGA251_RS06320, 985006.4.1392_13.peg

Subsystem: Cell wall biosynthesis